Transport, Inner Membrane in Morganella morganii subsp morganii KT (part 2 of 2)
Subsystem of EMBL GEMs Morganella morganii subsp morganii KT, a genome-scale metabolic model of Morganella morganii subsp morganii KT. It holds 247 reactions and 139 genes.
The model file names no subsystems; reactions are grouped by the subsystem or pathway that their identifiers have in BiGG, VMH, KEGG or MetaCyc, so a group may be only a fragment of its pathway.

reaction | equation | compartment | EC | gene rule | PMID
LALADGLUtpp: L-alanyl-D-glutamate transport in via proton symport (periplasm) | L-alanine-D-glutamate [periplasm] + H+ [periplasm] -> L-alanine-D-glutamate [cytosol] + H+ [cytosol] | several | - | WP_004236888.1 or WP_015422504.1 | -
LALALGLUtpp: L-alanyl-L-glutamate transport in via proton symport (periplasm) | L-alanine-L-glutamate [periplasm] + H+ [periplasm] -> L-alanine-L-glutamate [cytosol] + H+ [cytosol] | several | - | WP_004236888.1 or WP_015422504.1 | -
LCTSt3ipp: Lactose transport via proton aniport (periplasm) | Lactose [cytosol] + H+ [periplasm] -> H+ [cytosol] + Lactose [periplasm] | several | - | WP_004235526.1 or WP_080654111.1 | -
LEUabcpp: L-leucine transport via ABC system (periplasm) | ATP [cytosol] + H2O [cytosol] + L-Leucine [periplasm] -> ADP [cytosol] + H+ [cytosol] + L-Leucine [cytosol] + Phosphate [cytosol] | several | - | (WP_004236259.1 and WP_004236260.1 and WP_004236261.1 and WP_004236262.1) or (WP_004236258.1 and WP_004236259.1 and WP_004236260.1 and WP_004236261.1 and WP_004236262.1) | -
LEUt2rpp: L-leucine reversible transport via proton symport (periplasm) | H+ [periplasm] + L-Leucine [periplasm] <-> H+ [cytosol] + L-Leucine [cytosol] | several | - | WP_015422964.1 | -
LIPOt2pp: Lipoate transport via proton symport (periplasm) | H+ [periplasm] + Lipoate [periplasm] -> H+ [cytosol] + Lipoate [cytosol] | several | - | - | -
L_LACt2rpp: L-lactate reversible transport via proton symport (periplasm) | H+ [periplasm] + L-Lactate [periplasm] <-> H+ [cytosol] + L-Lactate [cytosol] | several | - | WP_004235914.1 | -
MALt2_2pp: Malate transport via proton symport (2 H) (periplasm) | 2 H+ [periplasm] + L-Malate [periplasm] -> 2 H+ [cytosol] + L-Malate [cytosol] | several | - | WP_004236174.1 | -
MALt2_3pp: Malate transport via proton symport (3 H) (periplasm) | 3 H+ [periplasm] + L-Malate [periplasm] -> 3 H+ [cytosol] + L-Malate [cytosol] | several | - | WP_004234961.1 or WP_004236271.1 | -
MAN6Pt6_2pp: Mannose-6-phosphate transport via phosphate antiport (periplasm) | 2 Phosphate [cytosol] + D-Mannose 6-phosphate [periplasm] -> D-Mannose 6-phosphate [cytosol] + 2 Phosphate [periplasm] | several | - | - | -
MELIBt3ipp: Melibiose transport in via antiport (periplasm) | Melibiose [cytosol] + H+ [periplasm] -> H+ [cytosol] + Melibiose [periplasm] | several | - | WP_004235526.1 or WP_080654111.1 | -
MEOHtrpp: Methanol reversible transport via diffusion (periplasm) | Methanol [periplasm] <-> Methanol [cytosol] | several | - | none (spontaneous) | -
METabcpp: L-methionine transport via ABC system (periplasm) | ATP [cytosol] + H2O [cytosol] + L-Methionine [periplasm] -> ADP [cytosol] + H+ [cytosol] + L-Methionine [cytosol] + Phosphate [cytosol] | several | - | (WP_004237248.1 and WP_004242237.1) or (WP_004237246.1 and WP_004237248.1 and WP_004242237.1) | -
METSOX1abcpp: L-methionine S-oxide transport via ABC system (periplasm) | ATP [cytosol] + H2O [cytosol] + L-Methionine Sulfoxide [periplasm] -> ADP [cytosol] + H+ [cytosol] + L-Methionine Sulfoxide [cytosol] + Phosphate [cytosol] | several | - | - | -
METSOX2abcpp: L-methionine R-oxide transport via ABC system (periplasm) | ATP [cytosol] + H2O [cytosol] + L-methionine-R-sulfoxide [periplasm] -> ADP [cytosol] + H+ [cytosol] + L-methionine-R-sulfoxide [cytosol] + Phosphate [cytosol] | several | - | - | -
MSO3abcpp: Methanesulfonate transport via ABC system (periplasm) | ATP [cytosol] + H2O [cytosol] + Methanesulfonate [periplasm] -> ADP [cytosol] + H+ [cytosol] + Methanesulfonate [cytosol] + Phosphate [cytosol] | several | - | WP_004236332.1 and WP_004236334.1 and WP_004236335.1 | -
NACtpp: Nicotinic acid uptake (periplasm) | Nicotinate [periplasm] -> Nicotinate [cytosol] | several | - | - | -
NMNPtpp: NMN permease (periplasm) | NMN [periplasm] -> NMN [cytosol] | several | - | WP_004235665.1 | -
OAAt2_2pp: Oxaloacetate transport via proton symport 2 H  periplasm | 2 H+ [periplasm] + Oxaloacetate [periplasm] -> 2 H+ [cytosol] + Oxaloacetate [cytosol] | several | - | WP_004235720.1 | -
PA120abcpp: Phosphatidate transport via ABC system (n-C12:0, periplasm) | ATP [cytosol] + H2O [cytosol] + 1,2-didodecanoyl-sn-glycerol 3-phosphate [cytosol] -> ADP [cytosol] + H+ [cytosol] + Phosphate [cytosol] + 1,2-didodecanoyl-sn-glycerol 3-phosphate [periplasm] | several | - | WP_004235826.1 or WP_015422959.1 | -
PA140abcpp: Phosphatidate transport via ABC system (n-C14:0, periplasm) | ATP [cytosol] + H2O [cytosol] + 1,2-ditetradecanoyl-sn-glycerol 3-phosphate [cytosol] -> ADP [cytosol] + H+ [cytosol] + Phosphate [cytosol] + 1,2-ditetradecanoyl-sn-glycerol 3-phosphate [periplasm] | several | - | WP_004235826.1 or WP_015422959.1 | -
PA141abcpp: Phosphatidate transport via ABC system (n-C14:1, periplasm) | ATP [cytosol] + H2O [cytosol] + 1,2-ditetradec-7-enoyl-sn-glycerol 3-phosphate [cytosol] -> ADP [cytosol] + H+ [cytosol] + Phosphate [cytosol] + 1,2-ditetradec-7-enoyl-sn-glycerol 3-phosphate [periplasm] | several | - | WP_004235826.1 or WP_015422959.1 | -
PA160abcpp: Phosphatidate transport via ABC system (n-C16:0, periplasm) | ATP [cytosol] + H2O [cytosol] + 1,2-dihexadecanoyl-sn-glycerol 3-phosphate [cytosol] -> ADP [cytosol] + H+ [cytosol] + Phosphate [cytosol] + 1,2-dihexadecanoyl-sn-glycerol 3-phosphate [periplasm] | several | - | WP_004235826.1 or WP_015422959.1 | -
PA161abcpp: Phosphatidate transport via ABC system (n-C16:1, periplasm) | ATP [cytosol] + H2O [cytosol] + 1,2-dihexadec-9-enoyl-sn-glycerol 3-phosphate [cytosol] -> ADP [cytosol] + H+ [cytosol] + Phosphate [cytosol] + 1,2-dihexadec-9-enoyl-sn-glycerol 3-phosphate [periplasm] | several | - | WP_004235826.1 or WP_015422959.1 | -
PA180abcpp: Phosphatidate transport via ABC system (n-C18:0, periplasm) | ATP [cytosol] + H2O [cytosol] + 1,2-dioctadecanoyl-sn-glycerol 3-phosphate [cytosol] -> ADP [cytosol] + H+ [cytosol] + Phosphate [cytosol] + 1,2-dioctadecanoyl-sn-glycerol 3-phosphate [periplasm] | several | - | WP_004235826.1 or WP_015422959.1 | -
PA181abcpp: Phosphatidate transport via ABC system (n-C18:1, periplasm) | ATP [cytosol] + H2O [cytosol] + 1,2-dioctadec-11-enoyl-sn-glycerol 3-phosphate [cytosol] -> ADP [cytosol] + H+ [cytosol] + Phosphate [cytosol] + 1,2-dioctadec-11-enoyl-sn-glycerol 3-phosphate [periplasm] | several | - | WP_004235826.1 or WP_015422959.1 | -
PACt3: Phenylacetic acid transport via sodium symport MSF | Sodium [periplasm] + Phenylacetic acid [periplasm] <-> Sodium [cytosol] + Phenylacetic acid [cytosol] | several | - | - | -
PE120abcpp: Phosphatidylethanolamine transport via ABC system (n-C12:0, periplasm) | ATP [cytosol] + H2O [cytosol] + Phosphatidylethanolamine (didodecanoyl, n-C12:0) [cytosol] -> ADP [cytosol] + H+ [cytosol] + Phosphate [cytosol] + Phosphatidylethanolamine (didodecanoyl, n-C12:0) [periplasm] | several | - | WP_004235826.1 or WP_015422959.1 | -
PE140abcpp: Phosphatidylethanolamine transport via ABC system (n-C14:0, periplasm) | ATP [cytosol] + H2O [cytosol] + Phosphatidylethanolamine (ditetradecanoyl, n-C14:0) [cytosol] -> ADP [cytosol] + H+ [cytosol] + Phosphate [cytosol] + Phosphatidylethanolamine (ditetradecanoyl, n-C14:0) [periplasm] | several | - | WP_004235826.1 or WP_015422959.1 | -
PE141abcpp: Phosphatidylethanolamine transport via ABC system (n-C14:1, periplasm) | ATP [cytosol] + H2O [cytosol] + Phosphatidylethanolamine (ditetradec-7-enoyl, n-C14:1) [cytosol] -> ADP [cytosol] + H+ [cytosol] + Phosphate [cytosol] + Phosphatidylethanolamine (ditetradec-7-enoyl, n-C14:1) [periplasm] | several | - | WP_004235826.1 or WP_015422959.1 | -
PE160abcpp: Phosphatidylethanolamine transport via ABC system (n-C16:0, periplasm) | ATP [cytosol] + H2O [cytosol] + Phosphatidylethanolamine (dihexadecanoyl, n-C16:0) [cytosol] -> ADP [cytosol] + H+ [cytosol] + Phosphate [cytosol] + Phosphatidylethanolamine (dihexadecanoyl, n-C16:0) [periplasm] | several | - | WP_004235826.1 or WP_015422959.1 | -
PE161abcpp: Phosphatidylethanolamine transport via ABC system (n-C16:1, periplasm) | ATP [cytosol] + H2O [cytosol] + Phosphatidylethanolamine (dihexadec-9enoyl, n-C16:1) [cytosol] -> ADP [cytosol] + H+ [cytosol] + Phosphate [cytosol] + Phosphatidylethanolamine (dihexadec-9enoyl, n-C16:1) [periplasm] | several | - | WP_004235826.1 or WP_015422959.1 | -
PE180abcpp: Phosphatidylethanolamine transport via ABC system (n-C18:0, periplasm) | ATP [cytosol] + H2O [cytosol] + Phosphatidylethanolamine (dioctadecanoyl, n-C18:0) [cytosol] -> ADP [cytosol] + H+ [cytosol] + Phosphate [cytosol] + Phosphatidylethanolamine (dioctadecanoyl, n-C18:0) [periplasm] | several | - | WP_004235826.1 or WP_015422959.1 | -
PE181abcpp: Phosphatidylethanolamine transport via ABC system (n-C18:1, periplasm) | ATP [cytosol] + H2O [cytosol] + Phosphatidylethanolamine (dioctadec-11-enoyl, n-C18:1) [cytosol] -> ADP [cytosol] + H+ [cytosol] + Phosphate [cytosol] + Phosphatidylethanolamine (dioctadec-11-enoyl, n-C18:1) [periplasm] | several | - | WP_004235826.1 or WP_015422959.1 | -
PEPt6pp: Phosphoenolpyruvate phosphate antiporter periplasm | Phosphate [cytosol] + Phosphoenolpyruvate [periplasm] -> Phosphoenolpyruvate [cytosol] + Phosphate [periplasm] | several | - | WP_015423009.1 | -
ACGAptspp: N-Acetyl-D-glucosamine transport via PEP:Pyr PTS  (periplasm) | Phosphoenolpyruvate [cytosol] + N-Acetyl-D-glucosamine [periplasm] -> N-Acetyl-D-glucosamine 6-phosphate [cytosol] + Pyruvate [cytosol] | several | - | WP_004240254.1 and WP_015422541.1 | -
ACMANAptspp: N-acetyl-D-mannosamine transport via PTS  (periplasm) | Phosphoenolpyruvate [cytosol] + N-Acetyl-D-mannosamine [periplasm] -> N-Acetyl-D-mannosamine 6-phosphate [cytosol] + Pyruvate [cytosol] | several | - | (WP_004237384.1 and WP_004237385.1 and WP_004237386.1 and WP_004240254.1) or (WP_004237384.1 and WP_004237385.1 and WP_004237386.1 and WP_004240253.1 and WP_004240254.1) | -
ACMUMptspp: N-acetylmuramate transport via PEP:Pyr PTS (periplasm) | Phosphoenolpyruvate [cytosol] + N-Acetylmuramate [periplasm] -> N-acetylmuramate 6-phosphate [cytosol] + Pyruvate [cytosol] | several | - | WP_004236511.1 and WP_004240252.1 and WP_004240253.1 and WP_004240254.1 | -
CHTBSptspp: Chitobiose transport via PEP:Pyr PTS (periplasm) | Phosphoenolpyruvate [cytosol] + N,N'-diacetylchitobiose [periplasm] -> Diacetylchitobiose-6-phosphate [cytosol] + Pyruvate [cytosol] | several | - | WP_004240253.1 | -
FRUpts2pp: Fructose transport via PEP:Pyr PTS (f6p generating) (periplasm) | Phosphoenolpyruvate [cytosol] + D-Fructose [periplasm] -> D-Fructose 6-phosphate [cytosol] + Pyruvate [cytosol] | several | - | (WP_004237384.1 and WP_004237385.1 and WP_004237386.1 and WP_004240254.1) or (WP_004237384.1 and WP_004237385.1 and WP_004237386.1 and WP_004240253.1 and WP_004240254.1) | -
GALTptspp: Galactitol transport via PEP:Pyr PTS (periplasm) | Phosphoenolpyruvate [cytosol] + Galactitol [periplasm] -> Galactitol 1-phosphate [cytosol] + Pyruvate [cytosol] | several | - | - | -
GAMptspp: D-glucosamine transport via PEP:Pyr PTS (periplasm) | Phosphoenolpyruvate [cytosol] + D-Glucosamine [periplasm] -> D-Glucosamine 6-phosphate [cytosol] + Pyruvate [cytosol] | several | - | (WP_004237384.1 and WP_004237385.1 and WP_004237386.1 and WP_004240254.1) or (WP_004237384.1 and WP_004237385.1 and WP_004237386.1 and WP_004240253.1 and WP_004240254.1) | -
GLCptspp: D-glucose transport via PEP:Pyr PTS (periplasm) | Phosphoenolpyruvate [cytosol] + D-Glucose [periplasm] -> D-Glucose 6-phosphate [cytosol] + Pyruvate [cytosol] | several | - | (WP_004240252.1 and WP_004240254.1) or (WP_004237384.1 and WP_004237385.1 and WP_004237386.1 and WP_004240254.1) or (WP_004239373.1 and WP_004240252.1 and WP_004240253.1 and WP_004240254.1) or (WP_004237384.1 and WP_004237385.1 and WP_004237386.1 and WP_004240253.1 and WP_004240254.1) | -
MANGLYCptspp: 2-O-alpha-mannosyl-D-glycerate transport via PEP:Pyr PTS (periplasm) | Phosphoenolpyruvate [cytosol] + 2(alpha-D-Mannosyl)-D-glycerate [periplasm] -> 2(alpha-D-Mannosyl-6-phosphate)-D-glycerate [cytosol] + Pyruvate [cytosol] | several | - | WP_004236310.1 and WP_004240253.1 and WP_004240254.1 | -
MANptspp: D-mannose transport via PEP:Pyr PTS (periplasm) | Phosphoenolpyruvate [cytosol] + D-Mannose [periplasm] -> D-Mannose 6-phosphate [cytosol] + Pyruvate [cytosol] | several | - | (WP_004237384.1 and WP_004237385.1 and WP_004237386.1 and WP_004240254.1) or (WP_004237384.1 and WP_004237385.1 and WP_004237386.1 and WP_004240253.1 and WP_004240254.1) | -
PG120abcpp: Phosphatidylglycerol transport via ABC system (n-C12:0, periplasm) | ATP [cytosol] + H2O [cytosol] + Phosphatidylglycerol (didodecanoyl, n-C12:0) [cytosol] -> ADP [cytosol] + H+ [cytosol] + Phosphate [cytosol] + Phosphatidylglycerol (didodecanoyl, n-C12:0) [periplasm] | several | - | WP_004235826.1 or WP_015422959.1 | -
PG140abcpp: Phosphatidylglycerol transport via ABC system (n-C14:0, periplasm) | ATP [cytosol] + H2O [cytosol] + Phosphatidylglycerol (ditetradecanoyl, n-C14:0) [cytosol] -> ADP [cytosol] + H+ [cytosol] + Phosphate [cytosol] + Phosphatidylglycerol (ditetradecanoyl, n-C14:0) [periplasm] | several | - | WP_004235826.1 or WP_015422959.1 | -
PG141abcpp: Phosphatidylglycerol transport via ABC system (n-C14:1, periplasm) | ATP [cytosol] + H2O [cytosol] + Phosphatidylglycerol (ditetradec-7-enoyl, n-C14:1) [cytosol] -> ADP [cytosol] + H+ [cytosol] + Phosphate [cytosol] + Phosphatidylglycerol (ditetradec-7-enoyl, n-C14:1) [periplasm] | several | - | WP_004235826.1 or WP_015422959.1 | -
PG160abcpp: Phosphatidylglycerol transport via ABC system (n-C16:0, periplasm) | ATP [cytosol] + H2O [cytosol] + Phosphatidylglycerol (dihexadecanoyl, n-C16:0) [cytosol] -> ADP [cytosol] + H+ [cytosol] + Phosphate [cytosol] + Phosphatidylglycerol (dihexadecanoyl, n-C16:0) [periplasm] | several | - | WP_004235826.1 or WP_015422959.1 | -
PG161abcpp: Phosphatidylglycerol transport via ABC system (n-C16:1, periplasm) | ATP [cytosol] + H2O [cytosol] + Phosphatidylglycerol (dihexadec-9-enoyl, n-C16:1) [cytosol] -> ADP [cytosol] + H+ [cytosol] + Phosphate [cytosol] + Phosphatidylglycerol (dihexadec-9-enoyl, n-C16:1) [periplasm] | several | - | WP_004235826.1 or WP_015422959.1 | -
PG180abcpp: Phosphatidylglycerol transport via ABC system (n-C18:0, periplasm) | ATP [cytosol] + H2O [cytosol] + Phosphatidylglycerol (dioctadecanoyl, n-C18:0) [cytosol] -> ADP [cytosol] + H+ [cytosol] + Phosphate [cytosol] + Phosphatidylglycerol (dioctadecanoyl, n-C18:0) [periplasm] | several | - | WP_004235826.1 or WP_015422959.1 | -
PG181abcpp: Phosphatidylglycerol transport via ABC system (n-C18:1, periplasm) | ATP [cytosol] + H2O [cytosol] + Phosphatidylglycerol (dioctadec-11-enoyl, n-C18:1) [cytosol] -> ADP [cytosol] + H+ [cytosol] + Phosphate [cytosol] + Phosphatidylglycerol (dioctadec-11-enoyl, n-C18:1) [periplasm] | several | - | WP_004235826.1 or WP_015422959.1 | -
PGP120abcpp: Phosphatidylglycerophosphate transport via ABC system (n-C12:0, periplasm) | ATP [cytosol] + H2O [cytosol] + Phosphatidylglycerophosphate (didodecanoyl, n-C12:0) [cytosol] -> ADP [cytosol] + H+ [cytosol] + Phosphate [cytosol] + Phosphatidylglycerophosphate (didodecanoyl, n-C12:0) [periplasm] | several | - | WP_004235826.1 or WP_015422959.1 | -
PGP140abcpp: Phosphatidylglycerophosphate transport via ABC system (n-C14:0, periplasm) | ATP [cytosol] + H2O [cytosol] + Phosphatidylglycerophosphate (ditetradecanoyl, n-C14:0) [cytosol] -> ADP [cytosol] + H+ [cytosol] + Phosphate [cytosol] + Phosphatidylglycerophosphate (ditetradecanoyl, n-C14:0) [periplasm] | several | - | WP_004235826.1 or WP_015422959.1 | -
PGP141abcpp: Phosphatidylglycerophosphate transport via ABC system (n-C14:1, periplasm) | ATP [cytosol] + H2O [cytosol] + Phosphatidylglycerophosphate (ditetradec-7-enoyl, n-C14:1) [cytosol] -> ADP [cytosol] + H+ [cytosol] + Phosphate [cytosol] + Phosphatidylglycerophosphate (ditetradec-7-enoyl, n-C14:1) [periplasm] | several | - | WP_004235826.1 or WP_015422959.1 | -
PGP160abcpp: Phosphatidylglycerophosphate transport via ABC system (n-C16:0, periplasm) | ATP [cytosol] + H2O [cytosol] + Phosphatidylglycerophosphate (dihexadecanoyl, n-C16:0) [cytosol] -> ADP [cytosol] + H+ [cytosol] + Phosphate [cytosol] + Phosphatidylglycerophosphate (dihexadecanoyl, n-C16:0) [periplasm] | several | - | WP_004235826.1 or WP_015422959.1 | -
PGP161abcpp: Phosphatidylglycerophosphate transport via ABC system (n-C16:1, periplasm) | ATP [cytosol] + H2O [cytosol] + Phosphatidylglycerophosphate (dihexadec-9-enoyl, n-C16:1) [cytosol] -> ADP [cytosol] + H+ [cytosol] + Phosphate [cytosol] + Phosphatidylglycerophosphate (dihexadec-9-enoyl, n-C16:1) [periplasm] | several | - | WP_004235826.1 or WP_015422959.1 | -
PGP180abcpp: Phosphatidylglycerophosphate transport via ABC system (n-C18:0, periplasm) | ATP [cytosol] + H2O [cytosol] + Phosphatidylglycerophosphate (dioctadecanoyl, n-C18:0) [cytosol] -> ADP [cytosol] + H+ [cytosol] + Phosphate [cytosol] + Phosphatidylglycerophosphate (dioctadecanoyl, n-C18:0) [periplasm] | several | - | WP_004235826.1 or WP_015422959.1 | -
PGP181abcpp: Phosphatidylglycerophosphate transport via ABC system (n-C18:1, periplasm) | ATP [cytosol] + H2O [cytosol] + Phosphatidylglycerophosphate (dioctadec-11-enoyl, n-C18:1) [cytosol] -> ADP [cytosol] + H+ [cytosol] + Phosphate [cytosol] + Phosphatidylglycerophosphate (dioctadec-11-enoyl, n-C18:1) [periplasm] | several | - | WP_004235826.1 or WP_015422959.1 | -
PHEt2rpp: L-phenylalanine reversible transport via proton symport (periplasm) | H+ [periplasm] + L-Phenylalanine [periplasm] <-> H+ [cytosol] + L-Phenylalanine [cytosol] | several | - | WP_004235222.1 or WP_004237420.1 | -
PNTOt4pp: Pantothenate sodium symporter (periplasm) | Sodium [periplasm] + (R)-Pantothenate [periplasm] -> Sodium [cytosol] + (R)-Pantothenate [cytosol] | several | - | - | -
PPALtpp: Propanal transport via channel (periplasm) | Propanal [cytosol] <-> Propanal [periplasm] | several | - | - | -
PPAt4pp: Na+/Propionate symporter (periplasm) | Sodium [periplasm] + Propionate (n-C3:0) [periplasm] -> Sodium [cytosol] + Propionate (n-C3:0) [cytosol] | several | - | WP_004236792.1 | -
PPPNt2rpp: 3-phenylpropionate transport via proton symport, reversible (periplasm) | H+ [periplasm] + Phenylpropanoate [periplasm] <-> H+ [cytosol] + Phenylpropanoate [cytosol] | several | - | WP_004236942.1 | -
PROabcpp: L-proline transport via ABC system (periplasm) | ATP [cytosol] + H2O [cytosol] + L-Proline [periplasm] -> ADP [cytosol] + H+ [cytosol] + Phosphate [cytosol] + L-Proline [cytosol] | several | - | WP_004235570.1 and WP_004235571.1 and WP_004235572.1 | -
PROt2rpp: L-proline reversible transport via proton symport (periplasm) | H+ [periplasm] + L-Proline [periplasm] <-> H+ [cytosol] + L-Proline [cytosol] | several | - | WP_004237120.1 or WP_004237946.1 or WP_015422464.1 | -
PROGLYabcpp: L-Prolinylglycine (Pro-Gly) transport via ABC system (periplasm) | ATP [cytosol] + H2O [cytosol] + L-Prolinylglycine [periplasm] -> ADP [cytosol] + H+ [cytosol] + Phosphate [cytosol] + L-Prolinylglycine [cytosol] | several | - | WP_004236546.1 and WP_004236547.1 and WP_015422405.1 and WP_024473615.1 and WP_036409105.1 | -
PROt4pp: Na+/Proline-L symporter (periplasm) | Sodium [periplasm] + L-Proline [periplasm] -> Sodium [cytosol] + L-Proline [cytosol] | several | - | WP_004236792.1 | -
PTRCabcpp: Putrescine transport via ABC system (periplasm) | ATP [cytosol] + H2O [cytosol] + Putrescine [periplasm] -> ADP [cytosol] + H+ [cytosol] + Phosphate [cytosol] + Putrescine [cytosol] | several | 3.6.3.31 | WP_004904104.1 or (WP_004234784.1 and WP_004234790.1 and WP_004234794.1 and WP_004234795.1) | -
PTRCORNt7pp: Putrescine/ornithine antiporter (periplasm) | Ornithine [cytosol] + Putrescine [periplasm] <-> Putrescine [cytosol] + Ornithine [periplasm] | several | - | WP_032098853.1 | -
ARGORNt7pp: Arginine/ornithine antiporter (periplasm) | Ornithine [cytosol] + L-Arginine [periplasm] <-> L-Arginine [cytosol] + Ornithine [periplasm] | several | - | WP_004237538.1 | -
ARGAGMt7pp: Arginine/agmatine antiport (periplasm) | Agmatine [cytosol] + L-Arginine [periplasm] <-> L-Arginine [cytosol] + Agmatine [periplasm] | several | - | WP_004241242.1 | -
ARGt3pp: L-arginine transport out via proton antiport (cytoplasm to periplasm) | L-Arginine [cytosol] + H+ [periplasm] -> H+ [cytosol] + L-Arginine [periplasm] | several | - | WP_004238353.1 | -
ARGabcpp: L-arginine transport via ABC system (periplasm) | ATP [cytosol] + H2O [cytosol] + L-Arginine [periplasm] -> ADP [cytosol] + L-Arginine [cytosol] + H+ [cytosol] + Phosphate [cytosol] | several | 3.6.3.21 | (WP_004240080.1 and WP_015422633.1) or (WP_004235788.1 and WP_004235789.1 and WP_004235790.1 and WP_024474069.1) | -
PTRCt2pp: Putrescine transport in via proton symport | H+ [periplasm] + Putrescine [periplasm] -> H+ [cytosol] + Putrescine [cytosol] | several | - | WP_004240658.1 or WP_032098853.1 | -
PYDAMtpp: Pyridoxamine import | Pyridoxamine [periplasm] -> Pyridoxamine [cytosol] | several | - | - | -
RIBabcpp: D-ribose transport via ABC system (periplasm) | ATP [cytosol] + H2O [cytosol] + D-Ribose [periplasm] -> ADP [cytosol] + H+ [cytosol] + Phosphate [cytosol] + D-Ribose [cytosol] | several | 3.6.3.17 | WP_004237339.1 or (WP_004236749.1 and WP_004236750.1 and WP_004236751.1 and WP_004236752.1) | -
SALCHS4abcpp: Salmochelin S4 transport via ABC system periplasm | ATP [cytosol] + H2O [cytosol] + Salmochelin-S4 [cytosol] -> ADP [cytosol] + H+ [cytosol] + Phosphate [cytosol] + Salmochelin-S4 [periplasm] | several | - | WP_004235998.1 | -
SERt2rpp: L-serine reversible transport via proton symport (periplasm) | H+ [periplasm] + L-Serine [periplasm] <-> H+ [cytosol] + L-Serine [cytosol] | several | - | WP_004237614.1 or WP_004904012.1 or WP_015422568.1 | -
SKMt2pp: Shikimate transport in via proton symport (periplasm) | H+ [periplasm] + Shikimate [periplasm] -> H+ [cytosol] + Shikimate [cytosol] | several | - | - | -
TARTt2_3pp: D-tartrate transport via proton symport (3 H) (periplasm) | 3 H+ [periplasm] + D-tartrate [periplasm] -> 3 H+ [cytosol] + D-tartrate [cytosol] | several | - | WP_004236271.1 | -
TAURabcpp: Taurine transport via ABC system (periplasm) | ATP [cytosol] + H2O [cytosol] + Taurine [periplasm] -> ADP [cytosol] + H+ [cytosol] + Phosphate [cytosol] + Taurine [cytosol] | several | 3.6.3.36 | WP_004236332.1 and WP_004236334.1 and WP_004236335.1 | -
THMabcpp: Thiamine transport via ABC system (periplasm) | ATP [cytosol] + H2O [cytosol] + Thiamin [periplasm] -> ADP [cytosol] + H+ [cytosol] + Phosphate [cytosol] + Thiamin [cytosol] | several | - | WP_004237179.1 and WP_004237181.1 and WP_004237182.1 | -
THMDt2pp: Thymidine transport in via proton symport (periplasm) | H+ [periplasm] + Thymidine [periplasm] <-> H+ [cytosol] + Thymidine [cytosol] | several | - | WP_004235905.1 | -
THYMt3pp: Thymine transport out via proton antiport (periplasm) | Thymine [cytosol] + H+ [periplasm] -> H+ [cytosol] + Thymine [periplasm] | several | - | - | -
TRPt2rpp: L-tryptophan reversible transport via proton symport (periplasm) | H+ [periplasm] + L-Tryptophan [periplasm] <-> H+ [cytosol] + L-Tryptophan [cytosol] | several | - | WP_004235222.1 or WP_004236023.1 or WP_004237420.1 or WP_004238037.1 or WP_004241031.1 | -
TYRt2rpp: L-tyrosine reversible transport via proton symport (periplasm) | H+ [periplasm] + L-Tyrosine [periplasm] <-> H+ [cytosol] + L-Tyrosine [cytosol] | several | - | WP_004235222.1 or WP_004237420.1 or WP_015422635.1 | -
URAt2pp: Uracil transport in via proton symport (periplasm) | H+ [periplasm] + Uracil [periplasm] -> H+ [cytosol] + Uracil [cytosol] | several | - | WP_004235257.1 | -
UREAtpp: Urea transport via facilitate diffusion (periplasm) | Urea [periplasm] <-> Urea [cytosol] | several | - | WP_004237091.1 or WP_015422391.1 | -
URIt2pp: Uridine transport in via proton symport (periplasm) | H+ [periplasm] + Uridine [periplasm] <-> H+ [cytosol] + Uridine [cytosol] | several | - | WP_004235905.1 | -
VALabcpp: L-valine transport via ABC system (periplasm) | ATP [cytosol] + H2O [cytosol] + L-Valine [periplasm] -> ADP [cytosol] + H+ [cytosol] + Phosphate [cytosol] + L-Valine [cytosol] | several | - | WP_004236258.1 and WP_004236259.1 and WP_004236260.1 and WP_004236261.1 and WP_004236262.1 | -
VALt2rpp: L-valine reversible transport via proton symport (periplasm) | H+ [periplasm] + L-Valine [periplasm] <-> H+ [cytosol] + L-Valine [cytosol] | several | - | WP_015422964.1 | -
XANt2pp: Xanthine transport in via proton symport (periplasm) | H+ [periplasm] + Xanthine [periplasm] -> H+ [cytosol] + Xanthine [cytosol] | several | - | WP_004236571.1 or WP_015422934.1 | -
XTSNt2rpp: Xanthosine transport via proton symport (periplasm) | H+ [periplasm] + Xanthosine [periplasm] <-> H+ [cytosol] + Xanthosine [cytosol] | several | - | WP_004235905.1 | -
XYLt2pp: D-xylose transport in via proton symport (periplasm) | H+ [periplasm] + D-Xylose [periplasm] -> H+ [cytosol] + D-Xylose [cytosol] | several | - | - | -
CYSabc2pp: L-cysteine export via ABC system (cytoplasm to periplasm) | ATP [cytosol] + L-Cysteine [cytosol] + H2O [cytosol] -> ADP [cytosol] + H+ [cytosol] + Phosphate [cytosol] + L-Cysteine [periplasm] | several | 3.6.3.21 | WP_004235803.1 and WP_015422571.1 | -
CYSabcpp: L-cysteine uptake via ABC system (periplasm) | ATP [cytosol] + H2O [cytosol] + L-Cysteine [periplasm] -> ADP [cytosol] + L-Cysteine [cytosol] + H+ [cytosol] + Phosphate [cytosol] | several | 3.6.3.21 | WP_004237988.1 and WP_004240080.1 and WP_015422633.1 | -
CYStpp: L-cysteine export via facilitated transport | L-Cysteine [cytosol] -> L-Cysteine [periplasm] | several | - | WP_004234679.1 or WP_004236215.1 or WP_004236512.1 | -
DARBt2rpp: D-arabinose transport via proton symport (periplasm) | H+ [periplasm] + D Arabinose [periplasm] -> H+ [cytosol] + D Arabinose [cytosol] | several | - | WP_004234612.1 | -
DARBt3ipp: D-arabinose transport via proton antiport (periplasm) | H+ [periplasm] + D Arabinose [cytosol] -> H+ [cytosol] + D Arabinose [periplasm] | several | - | WP_004235526.1 or WP_004242044.1 or WP_080654111.1 | -
FORt2pp: Formate transport via proton symport (uptake only, periplasm) | Formate [periplasm] + H+ [periplasm] -> Formate [cytosol] + H+ [cytosol] | several | - | WP_004235816.1 | -
FORtppi: Formate transport via diffusion (cytoplasm to periplasm) | Formate [cytosol] -> Formate [periplasm] | several | - | WP_004235816.1 | -
INDOLEt2pp: Indole transport via proton symport, irreversible (periplasm) | H+ [cytosol] + Indole [cytosol] -> H+ [periplasm] + Indole [periplasm] | several | - | WP_015422955.1 or (WP_004235238.1 and WP_015422956.1) or (WP_015422955.1 and WP_015422956.1) or (WP_004235235.1 and WP_004237157.1 and WP_015422955.1) or (WP_004237157.1 and WP_015422955.1 and WP_015422956.1) | -
INDOLEt2rpp: Indole transport via proton symport, reversible (periplasm) | H+ [periplasm] + Indole [periplasm] <-> H+ [cytosol] + Indole [cytosol] | several | - | WP_004236023.1 | -
LYSabcpp: L-lysine transport via ABC system (periplasm) | ATP [cytosol] + H2O [cytosol] + L-Lysine [periplasm] -> ADP [cytosol] + H+ [cytosol] + L-Lysine [cytosol] + Phosphate [cytosol] | several | 3.6.3.21 | WP_004240080.1 and WP_015422633.1 | -
LYSt3pp: L-lysine transport out via proton antiport (cytoplasm to periplasm) | L-Lysine [cytosol] + H+ [periplasm] -> H+ [cytosol] + L-Lysine [periplasm] | several | - | WP_004236892.1 or WP_004238353.1 | -
LYSt2pp: L-lysine transport in via proton symport (periplasm) | H+ [periplasm] + L-Lysine [periplasm] -> H+ [cytosol] + L-Lysine [cytosol] | several | - | WP_004238046.1 | -
SPMDabcpp: Spermidine transport via ABC system (periplasm) | ATP [cytosol] + H2O [cytosol] + Spermidine [periplasm] -> ADP [cytosol] + H+ [cytosol] + Phosphate [cytosol] + Spermidine [cytosol] | several | 3.6.3.31 | WP_004234784.1 and WP_004234790.1 and WP_004234794.1 and WP_004234795.1 | -
SPMDt3pp: Spermidine transport out via proton antiport (periplasm) | Spermidine [cytosol] + H+ [periplasm] -> H+ [cytosol] + Spermidine [periplasm] | several | - | WP_004237482.1 and WP_004237484.1 | -
THRabcpp: L-threonine transport via ABC system (periplasm) | ATP [cytosol] + H2O [cytosol] + L-Threonine [periplasm] -> ADP [cytosol] + H+ [cytosol] + Phosphate [cytosol] + L-Threonine [cytosol] | several | - | WP_004236258.1 and WP_004236259.1 and WP_004236260.1 and WP_004236261.1 and WP_004236262.1 | -
THRt2pp: L-threonine efflux transport via proton antiport (periplasm) | L-Threonine [cytosol] + H+ [periplasm] -> H+ [cytosol] + L-Threonine [periplasm] | several | - | WP_004235720.1 or WP_004236178.1 or WP_004237166.1 | -
THRt2rpp: L-threonine reversible transport via proton symport (periplasm) | H+ [periplasm] + L-Threonine [periplasm] <-> H+ [cytosol] + L-Threonine [cytosol] | several | - | WP_004904012.1 | -